Aflatoxin biosynthesis in Corynebacterium diphtheriae (strain PW8)
Subsystem of Path2Models BMID000000141292, a genome-scale metabolic model of Corynebacterium diphtheriae (strain PW8). It holds 1 reaction and 2 genes.
The model assigns no subsystems; reactions are grouped by the KEGG pathway of their KEGG reaction, so a group may be only a fragment of its pathway. Arrows are two-way because the pipeline did not curate directions.

1. Acetyl-CoA:carbon-dioxide ligase (ADP-forming), EC 6.4.1.2
   H(+) + malonyl-CoA(5-) + ADP + phosphate <=> acetyl-CoA(4-) + ATP + bicarbonate  (intracellular)
   Genes: CDPW8_0782 or CDPW8_0649